PWY-8440 in an organism or community that the file does not name
Subsystem of HB (cumbof/muODE), a genome-scale metabolic model of an organism or community that the file does not name. It holds 6 reactions and 4 genes.

- NAD + 1,2-Ethanediol <-> H+ + NADH + Glycolaldehyde in the cytosol. 1,2-Ethanediol:NAD+ oxidoreductase (EC 1.1.1.77), encoded by DS996846_1_111.
- NAD + 1,2-Propanediol <-> H+ + NADH + L-Lactaldehyde in the cytosol. Propane-1,2-diol:NAD+ oxidoreductase (EC 1.1.1.77), encoded by DS996846_1_111.
- NAD + (2S)-propane-1,2-diol <-> H+ + NADH + L-Lactaldehyde in the cytosol. (S)-Propane-1,2-diol:NAD+ oxidoreductase (EC 1.1.1.77), encoded by DS996846_1_111.
- Phosphate + Deoxyuridine <-> Uracil + deoxyribose-1-phosphate in the cytosol. deoxyuridine:orthophosphate 2-deoxy-D-ribosyltransferase (EC 2.4.2.3, 2.4.2.2), no gene assigned.
- NAD + (R)-1,2-Propanediol <-> H+ + NADH + D-Lactaldehyde in the cytosol. (R)-Propane-1,2-diol:NAD+ oxidoreductase (EC 1.1.1.77), encoded by DS996846_1_111.
- Ribose 1,5-bisphosphate <-> 2 H+ + D-Ribulose 1,5-bisphosphate in the cytosol. ribose 1,5-bisphosphate isomerase (EC 5.3.1.29), encoded by DS996841_1_141 or DS996841_1_287 or DS996850_1_136.

Genes: DS996846_1_111, DS996841_1_141, DS996841_1_287, DS996850_1_136